Biotin metabolism - Plantactinospora sp. KBS50
KEGG pathway plk00780
Organism: Plantactinospora sp. KBS50 (Prokaryotes > Bacteria > Actinomycetota > Plantactinospora)
The steps and any description are KEGG's general ones. This genome's genes are matched to them by orthology.
Class: Metabolism > Metabolism of cofactors and vitamins

Biotin biosynthesis, pimeloyl-ACP/CoA => biotin (module M00123, complete in this genome)
1. Pimeloyl-[acyl-carrier protein] => 8-Amino-7-oxononanoate. Pimeloyl-[acyl-carrier protein] + L-Alanine <=> 8-Amino-7-oxononanoate + Acyl-carrier protein + CO2 (R10124, EC 2.3.1.47). Catalysed by 8-amino-7-oxononanoate synthase: CIK06_08540.
2. New starting compound: Pimeloyl-CoA => 8-Amino-7-oxononanoate. Pimeloyl-CoA + L-Alanine <=> 8-Amino-7-oxononanoate + CoA + CO2 (R03210, EC 2.3.1.47). Catalysed by 8-amino-7-oxononanoate synthase: CIK06_08540.
3. 8-Amino-7-oxononanoate => 7,8-Diaminononanoate. S-Adenosyl-L-methionine + 8-Amino-7-oxononanoate <=> S-Adenosyl-4-methylthio-2-oxobutanoate + 7,8-Diaminononanoate (R03231, EC 2.6.1.62). Catalysed by adenosylmethionine---8-amino-7-oxononanoate aminotransferase: CIK06_11545.
4. 7,8-Diaminononanoate => Dethiobiotin. ATP + 7,8-Diaminononanoate + CO2 <=> ADP + Orthophosphate + Dethiobiotin (R03182, EC 6.3.3.3). Catalysed by dethiobiotin synthetase: bioD (CIK06_08545).
5. Dethiobiotin => Biotin. Dethiobiotin + Sulfur donor + 2 S-Adenosyl-L-methionine + 2 e- + 2 H+ <=> Biotin + 2 L-Methionine + 2 5'-Deoxyadenosine (R01078, EC 2.8.1.6). Catalysed by biotin synthase: CIK06_08535.

Further reactions
Malonyl-[acp] methyl ester => 3-Ketoglutaryl-[acp] methyl ester. Malonyl-[acp] methyl ester + Malonyl-[acyl-carrier protein] <=> 3-Ketoglutaryl-[acp] methyl ester + CO2 + Acyl-carrier protein (R10115, EC 2.3.1.179). Catalysed by 3-oxoacyl-[acyl-carrier-protein] synthase II: fabF (CIK06_21365), CIK06_21830, CIK06_21835.
3-Ketoglutaryl-[acp] methyl ester => 3-Hydroxyglutaryl-[acp] methyl ester. 3-Ketoglutaryl-[acp] methyl ester + NADPH + H+ <=> 3-Hydroxyglutaryl-[acp] methyl ester + NADP+ (R10116, EC 1.1.1.100). Catalysed by 3-oxoacyl-[acyl-carrier protein] reductase: CIK06_00930, CIK06_02520, CIK06_03080, CIK06_15475, CIK06_19590, CIK06_23815.
Glutaryl-[acp] methyl ester => 3-Ketopimeloyl-[acp] methyl ester. Glutaryl-[acp] methyl ester + Malonyl-[acyl-carrier protein] <=> 3-Ketopimeloyl-[acp] methyl ester + CO2 + Acyl-carrier protein (R10119, EC 2.3.1.179). Catalysed by 3-oxoacyl-[acyl-carrier-protein] synthase II: fabF, CIK06_21830, CIK06_21835.
3-Ketopimeloyl-[acp] methyl ester => 3-Hydroxypimeloyl-[acp] methyl ester. 3-Ketopimeloyl-[acp] methyl ester + NADPH + H+ <=> 3-Hydroxypimeloyl-[acp] methyl ester + NADP+ (R10120, EC 1.1.1.100). Catalysed by 3-oxoacyl-[acyl-carrier protein] reductase: CIK06_00930, CIK06_02520, CIK06_03080, CIK06_15475, CIK06_19590, CIK06_23815.
8-Amino-7-(carboxyamino)nonanoate => Dethiobiotin. 8-Amino-7-(carboxyamino)nonanoate + ATP <=> Dethiobiotin + ADP + Orthophosphate (R12934, EC 6.3.3.3). Catalysed by dethiobiotin synthetase: bioD.
Biotin => Biotinyl-5'-AMP. ATP + Biotin <=> Diphosphate + Biotinyl-5'-AMP (R01074, EC 6.3.4.15). Catalysed by BirA family transcriptional regulator, biotin operon repressor / biotin---[acetyl-CoA-carboxylase] ligase: CIK06_24845.
Biotinyl-5'-AMP => Holo-[carboxylase]. Biotinyl-5'-AMP + Apo-[carboxylase] <=> AMP + Holo-[carboxylase] (R05145, EC 6.3.4.15). Catalysed by BirA family transcriptional regulator, biotin operon repressor / biotin---[acetyl-CoA-carboxylase] ligase: CIK06_24845.

Modules complete in this genome
Biotin biosynthesis, pimeloyl-ACP/CoA => biotin (M00123)
